Cardiolipin Biosynthesis CL(16:0/16:0/i-17:0/i-17:0) (SMP0664060)

Organism: Rattus norvegicus
Category: Metabolite Pathway / Metabolic
Propagated by homology from SMP0223545

Description:
Cardiolipin (CL) is an important component of the inner mitochondrial membrane where it constitutes about 20% of the total lipid composition. It is essential for the optimal function of numerous enzymes that are involved in mitochondrial energy metabolism (Wikipedia). Cardiolipin biosynthesis occurs mainly in the mitochondria, but there also exists an alternative synthesis route for CDP-diacylglycerol that takes place in the endoplasmic reticulum. This second route may supplement this pathway. All membrane-localized enzymes are coloured dark green in the image. First, dihydroxyacetone phosphate (or glycerone phosphate) from glycolysis is used by the cytosolic enzyme glycerol-3-phosphate dehydrogenase [NAD(+)] to synthesize sn-glycerol 3-phosphate. Second, the mitochondrial outer membrane enzyme glycerol-3-phosphate acyltransferase esterifies an acyl-group to the sn-1 position of sn-glycerol 3-phosphate to form 1-acyl-sn-glycerol 3-phosphate (lysophosphatidic acid or LPA). Third, the enzyme 1-acyl-sn-glycerol-3-phosphate acyltransferase converts LPA into phosphatidic acid (PA or 1,2-diacyl-sn-glycerol 3-phosphate) by esterifying an acyl-group to the sn-2 position of the glycerol backbone. PA is then transferred to the inner mitochondrial membrane to continue cardiolipin synthesis. Fourth, magnesium-dependent phosphatidate cytidylyltransferase catalyzes the conversion of PA into CDP-diacylglycerol. Fifth, CDP-diacylglycerol--glycerol-3-phosphate 3-phosphatidyltransferase synthesizes phosphatidylglycerophosphate (PGP). Sixth, phosphatidylglycerophosphatase and protein-tyrosine phosphatase dephosphorylates PGP to form phosphatidylglycerol (PG). Last, cardiolipin synthase catalyzes the synthesis of cardiolipin by transferring a phosphatidyl group from a second CDP-diacylglycerol to PG. It requires a divalent metal cation cofactor.

References:
PMID 15057822, PMID 22673903, PMID 15489334, PMID 15632090